Purine synthesis in Lactobacillus murinus ASF361
Subsystem of AGORA2 Lactobacillus murinus ASF361, a genome-scale metabolic model of Lactobacillus murinus ASF361, version 2.01. It holds 11 reactions and 13 genes.
Reactions are grouped by the subsystem they have in other AGORA2 strains.

reaction | equation | compartment | EC | gene rule | PMID
adenylsuccinate lyase | N6-(1,2-Dicarboxyethyl)-AMP ⇌ AMP + Fumarate | cytoplasm | 4.3.2.2 | C822_RS02675 | -
adenylosuccinate lyase | (S)-2-[5-Amino-1-(5-phospho-D-ribosyl)imidazole-4-carboxamido]succinate ⇌ 5-Amino-1-(5-Phospho-D-ribosyl)imidazole-4-carboxamide + Fumarate | cytoplasm | 4.3.2.2 | C822_RS02675 | -
Phosphoribosylaminoimidazolecarboxamide Formyltransferase | 10-Formyltetrahydrofolate + 5-Amino-1-(5-Phospho-D-ribosyl)imidazole-4-carboxamide ⇌ 5-Formamido-1-(5-phospho-D-ribosyl)imidazole-4-carboxamide + 5,6,7,8-Tetrahydrofolate | cytoplasm | 2.1.2.3 | C822_RS02635 and C822_RS02635 | -
IMP Cyclohydrolase | H2O + IMP ⇌ 5-Formamido-1-(5-phospho-D-ribosyl)imidazole-4-carboxamide | cytoplasm | 2.1.2.3, 3.5.4.10 | C822_RS02635 and C822_RS02635 | -
Glutamine Phosphoribosyldiphosphate Amidotransferase | L-glutamine + H2O + 5-Phospho-alpha-D-ribose 1-diphosphate → L-glutamate + Diphosphate + 5-Phospho-beta-D-ribosylamine | cytoplasm | 2.4.2.14 | C822_RS02650 | -
phosphoribosylglycinamide synthetase | ATP + Glycine + 5-Phospho-beta-D-ribosylamine → ADP + N1-(5-Phospho-D-ribosyl)glycinamide + H+ + phosphate | cytoplasm | 6.3.4.13 | C822_RS02630 | -
phosphoribosylglycinamide formyltransferase, irreversible | 10-Formyltetrahydrofolate + N1-(5-Phospho-D-ribosyl)glycinamide → N2-Formyl-N1-(5-phospho-D-ribosyl)glycinamide + H+ + 5,6,7,8-Tetrahydrofolate | cytoplasm | 2.1.2.2 | C822_RS02640 | -
Phosphoribosylformylglycinamidine Synthase | ATP + N2-Formyl-N1-(5-phospho-D-ribosyl)glycinamide + L-glutamine + H2O → ADP + 2-(Formamido)-N1-(5-phospho-D-ribosyl)acetamidine + L-glutamate + H+ + phosphate | cytoplasm | 6.3.5.3 | C822_RS02655 and C822_RS02660 and C822_RS02665 | -
phosphoribosylaminoimidazole synthase | ATP + 2-(Formamido)-N1-(5-phospho-D-ribosyl)acetamidine → ADP + 5-amino-1-(5-phospho-D-ribosyl)imidazole + 2 H+ + phosphate | cytoplasm | 6.3.3.1 | C822_RS02645 | -
Phosphoribosylaminoimidazole carboxylase | 5-amino-1-(5-phospho-D-ribosyl)imidazole + ATP + Bicarbonate → 5-amino-1-(5-phospho-D-ribosyl)imidazole-4-carboxylate + ADP + H+ + phosphate | cytoplasm | 4.1.1.21 | (C822_RS02680 or C822_RS05285) and C822_RS02685 | -
phosphoribosylaminoimidazolesuccinocarboxamide synthase | 5-amino-1-(5-phospho-D-ribosyl)imidazole-4-carboxylate + L-aspartate + ATP → (S)-2-[5-Amino-1-(5-phospho-D-ribosyl)imidazole-4-carboxamido]succinate + ADP + H+ + phosphate | cytoplasm | 6.3.2.6 | C822_RS02670 | -